Organism: Saccharomyces cerevisiae
Category: Metabolic

Description
The biosynthesis of cardiolipin (CL) begins in the endoplasmic reticulum. Glycerone phosphate interacts with an NADPH resulting in the release of NADP and glycerol 3-phosphate. Glycerol 3-phosphate reacts with glycerol-3-phosphate O-acyltransferase resulting in the release of 1-acyl-sn-glycerol 3-phosphate (lysophosphatidic acid or LysoPA). The resulting compound reacts with an acyl-CoA via lysophosphatidate acyltransferase, resulting in the release of a phosphatidic acid (PA or 1,2-diacyl-sn-glycerol 3-phosphate). Phosphatidic acid is transported to the mitochondrial outer membrane. Once in, it gets transported into the mitochondrial inner membrane. The phosphatidic acid reacts with cytidine triphosphate through a phosphatidate cytidyltransferase resulting in the release of a CDP-diacylglycerol (CDP-DG). The resulting compound reacts with a glycerol 3-phosphate through a CDP-diacylglycerol-glycerol-3-phosphate 3-phosphatidyltransferase resulting in the release of cytidine monophosphate and phosphatidylglycerophosphate (PGP). PGP reacts with phosphatidylglycerophosphatase GEP4 resulting in the release of phosphatidylglycerol (PG). PG reacts with a CDP-DG through a cardiolipin synthase resulting in the release of CL and cytidine monophosphate. Cardiolipin remodelling begins with the removal of an acyl chain to form 1-monolysocardiolipin (1-MLCL) via the lipase Cld1p. This is followed by the enzyme Taz1p transferring an acyl chain from a phospholipid (e.g. phosphatidylcholine) to reform cardiolipin.

Reactions and transport
1. Hydrogen Ion + Glycerone phosphate + NADPH => NADP + Glycerol 3-phosphate
2. (2E)-Hexadecenoyl-CoA + Glycerol 3-phosphate => Coenzyme A + 1-palmitoylglycerol 3-phosphate; catalysed by Glycerol-3-phosphate O-acyltransferase (GPT2, SCT1)
3. Palmityl-CoA + 1-palmitoylglycerol 3-phosphate => Coenzyme A + PA(14:1(9Z)/16:1(9Z)); catalysed by oleoyl-CoA: lysophosphatidate acyltransferase (LOA1, ALE1, TGL4, SLC1, TGL5)
4. Transport: PA(14:1(9Z)/16:1(9Z)) [Mitochondrial Outer Membrane] => PA(14:1(9Z)/16:1(9Z)) [Inner Membrane]; transporter: Ups1/Mdm35p heterodimer (UPS1, MDM35)
5. Transport: PA(14:1(9Z)/16:1(9Z)) [Endoplasmic Reticulum] => PA(14:1(9Z)/16:1(9Z)) [Mitochondrial Outer Membrane]; transporter: ERMES COMPLEX (MMM1, MDM12, MDM10, MDM34)
6. PA(14:1(9Z)/16:1(9Z)) + Cytidine triphosphate + Hydrogen Ion => CDP-DG(14:1(9Z)/16:1(9Z)) + Pyrophosphate; catalysed by Phosphatidate cytidylyltransferase (CDS1, TAM41); EC 2.7.7.41
7. CDP-DG(14:1(9Z)/16:1(9Z)) + Glycerol 3-phosphate => PGP(14:1(9Z)/16:1(9Z)) + Cytidine monophosphate + Hydrogen Ion; catalysed by CDP-diacylglycerol--glycerol-3-phosphate 3-phosphatidyltransferase (PGS1); EC 2.7.8.5
8. PGP(14:1(9Z)/16:1(9Z)) + Water => PG(14:1(9Z)/16:1(9Z)) + Phosphate; catalysed by Phosphatidylglycerophosphatase GEP4, mitochondrial (GEP4); EC 3.1.3.27
9. PG(14:1(9Z)/16:1(9Z)) + CDP-DG(18:1(9Z)/20:1(11Z)) => Cytidine monophosphate + CL(14:1(9Z)/16:1(9Z)/18:1(9Z)/20:1(11Z)) + Hydrogen Ion; catalysed by Cardiolipin synthase (CMP-forming) (CRD1); EC 2.7.8.41
10. CL(14:1(9Z)/16:1(9Z)/18:1(9Z)/20:1(11Z)) => CL(14:1(9Z)/16:1(9Z)/18:1(9Z)/20:1(11Z)) (the change is not specified)
11. CL(14:1(9Z)/16:1(9Z)/18:1(9Z)/20:1(11Z)) => 1-MLCL(0:0/16:0/16:0/16:0); catalysed by lipase Cldp1 (CENPK1137D_3078)
12. 1-MLCL(0:0/16:0/16:0/16:0) => 2-MLCL(16:0/16:0/16:0/0:0)
13. 2-MLCL(16:0/16:0/16:0/0:0) => 2-MLCL(16:0/16:0/16:0/0:0) (the change is not specified)
14. 2-MLCL(16:0/16:0/16:0/0:0) => CL(14:1(9Z)/16:1(9Z)/18:1(9Z)/20:1(11Z)); catalysed by transacylase Taz1p (CENPK1137D_1833)

Proteins
Glycerol-3-phosphate O-acyltransferase 2 (GPT2, P36148); Glycerol-3-phosphate O-acyltransferase 1 (SCT1, P32784); acyl-CoA:lyso-phospholipid acyltransferase (ALE1, Q08548); Probable 1-acyl-sn-glycerol-3-phosphate acyltransferase (SLC1, P33333); Lipase 4 (TGL4, P36165); Lysophosphatidic acid:oleoyl-CoA acyltransferase 1 (LOA1, Q06508); Lipase 5 (TGL5, Q12043); CDP-diacylglycerol--glycerol-3-phosphate 3-phosphatidyltransferase (PGS1, P25578); Phosphatidate cytidylyltransferase, mitochondrial (TAM41, P53230); Phosphatidylglycerophosphatase GEP4, mitochondrial (GEP4, P38812); Protein UPS1, mitochondrial (UPS1, Q05776); Mitochondrial distribution and morphology protein 34 (MDM34, P53083); Phosphatidate cytidylyltransferase (CDS1, P38221); Mitochondrial distribution and morphology protein 35 (MDM35, O60200); Maintenance of mitochondrial morphology protein 1 (MMM1, P41800); Mitochondrial distribution and morphology protein 10 (MDM10, P18409); Mitochondrial distribution and morphology protein 12 (MDM12, Q92328); Cardiolipin synthase (CMP-forming) (CRD1, Q07560); lipase Cldp1 (CENPK1137D_3078, N1P9W4); transacylase Taz1p (CENPK1137D_1833, N1NWI7)

Metabolites
(2E)-Hexadecenoyl-CoA; 1-MLCL(0:0/16:0/16:0/16:0); 1-palmitoylglycerol 3-phosphate; 2-MLCL(16:0/16:0/16:0/0:0); CDP-DG(14:1(9Z)/16:1(9Z)); CDP-DG(18:1(9Z)/20:1(11Z)); CL(14:1(9Z)/16:1(9Z)/18:1(9Z)/20:1(11Z)); Coenzyme A; Cytidine monophosphate; Cytidine triphosphate; Glycerol 3-phosphate; Glycerone phosphate; Hydrogen Ion; NADP; NADPH; PA(14:1(9Z)/16:1(9Z)); PG(14:1(9Z)/16:1(9Z)); PGP(14:1(9Z)/16:1(9Z)); Palmityl-CoA; Phosphate; Pyrophosphate; Water

Pathway: Cardiolipin Biosynthesis CL(14:1(9Z)/16:1(9Z)/18:1(9Z)/20:1(11Z)) (SMP0010385, PW011243)